Cardiolipin Biosynthesis CL(13:0/14:0/i-16:0/i-16:0) (SMP0666474)

Organism: Rattus norvegicus
Category: Metabolite Pathway / Metabolic
Propagated by homology from SMP0225786

Description
Cardiolipin (CL) is an important component of the inner mitochondrial membrane where it constitutes about 20% of the total lipid composition. It is essential for the optimal function of numerous enzymes that are involved in mitochondrial energy metabolism (Wikipedia). Cardiolipin biosynthesis occurs mainly in the mitochondria, but there also exists an alternative synthesis route for CDP-diacylglycerol that takes place in the endoplasmic reticulum. This second route may supplement this pathway. All membrane-localized enzymes are coloured dark green in the image. First, dihydroxyacetone phosphate (or glycerone phosphate) from glycolysis is used by the cytosolic enzyme glycerol-3-phosphate dehydrogenase [NAD(+)] to synthesize sn-glycerol 3-phosphate. Second, the mitochondrial outer membrane enzyme glycerol-3-phosphate acyltransferase esterifies an acyl-group to the sn-1 position of sn-glycerol 3-phosphate to form 1-acyl-sn-glycerol 3-phosphate (lysophosphatidic acid or LPA). Third, the enzyme 1-acyl-sn-glycerol-3-phosphate acyltransferase converts LPA into phosphatidic acid (PA or 1,2-diacyl-sn-glycerol 3-phosphate) by esterifying an acyl-group to the sn-2 position of the glycerol backbone. PA is then transferred to the inner mitochondrial membrane to continue cardiolipin synthesis. Fourth, magnesium-dependent phosphatidate cytidylyltransferase catalyzes the conversion of PA into CDP-diacylglycerol. Fifth, CDP-diacylglycerol--glycerol-3-phosphate 3-phosphatidyltransferase synthesizes phosphatidylglycerophosphate (PGP). Sixth, phosphatidylglycerophosphatase and protein-tyrosine phosphatase dephosphorylates PGP to form phosphatidylglycerol (PG). Last, cardiolipin synthase catalyzes the synthesis of cardiolipin by transferring a phosphatidyl group from a second CDP-diacylglycerol to PG. It requires a divalent metal cation cofactor.

References
PMID 15057822, PMID 22673903, PMID 15489334, PMID 15632090